AAA027E14 (celawson87/reverseEcology): genome-scale metabolic model of an organism or community that the file does not name
File AAA027E14.xml in the GitHub repository celawson87/reverseEcology.

The model has 258 reactions, 439 metabolites and 166 genes. Metabolites by compartment: cytosol 438, extracellular 1.
The model file names no subsystems; reactions are grouped by the subsystem or pathway that their identifiers have in BiGG, VMH, KEGG or MetaCyc, so a group may be only a fragment of its pathway.

Subsystems (reactions, genes):
- Reactions with no subsystem: 101, 37
- Purine metabolism: 18, 15
- Fatty acid elongation: 12, 6
- Glycolysis / Gluconeogenesis: 11, 10
- Pyrimidine metabolism: 10, 9
- Valine, leucine and isoleucine degradation: 8, 10
- Fatty acid biosynthesis: 8, 9
- Arginine and proline metabolism: 8, 7
- Galactose metabolism: 7, 9
- Amino sugar and nucleotide sugar metabolism: 6, 11
- Porphyrin and chlorophyll metabolism: 5, 5
- Phenylalanine, tyrosine and tryptophan biosynthesis: 4, 4
- Citrate cycle (TCA cycle): 4, 4
- Glycine, serine and threonine metabolism: 4, 4
- Transport: 4, 28
- Glycerophospholipid metabolism: 4, 3
- Riboflavin metabolism: 3, 2
- Histidine metabolism: 3, 5
- Propanoate metabolism: 3, 1
- Glycerolipid metabolism: 3, 4
- Alanine, aspartate and glutamate metabolism: 2, 3
- Methane metabolism: 2, 2
- Pentose phosphate pathway: 2, 3
- long-chain fatty acid activation: 2, 6
- Fatty Acid Degradation: 2, 6
- Cysteine and methionine metabolism: 2, 2
- Lysine degradation: 1, 4
- Fructose and mannose metabolism: 1, 1
- Terpenoid backbone biosynthesis: 1, 1
- Butanoate metabolism: 1, 6
- Glutathione metabolism: 1, 2
- superpathway of phospholipid biosynthesis I (bacteria): 1, 1
- Tryptophan metabolism: 1, 1
- Starch and sucrose metabolism: 1, 1
- Vitamin B6 metabolism: 1, 1
- aerobic respiration I (cytochrome c): 1, 2
- Carbon fixation in photosynthetic organisms: 1, 1
- superpathway of histidine, purine, and pyrimidine biosynthesis: 1, 1
- Lysine biosynthesis: 1, 1
- Streptomycin biosynthesis: 1, 1
- Pentose and glucuronate interconversions: 1, 1
- Benzoate degradation: 1, 1
- enterobacterial common antigen biosynthesis: 1, 1
- Pantothenate and CoA biosynthesis: 1, 1
- (aminomethyl)phosphonate degradation: 1, 1
- acetoin degradation: 1, 1